EMBL GEMs Numidum massiliense mt3: Nucleotides and nucleic acids
Organism: Numidum massiliense mt3
5 reactions and 2 genes.
The model file names no subsystems; reactions are grouped by the subsystem or pathway that their identifiers have in BiGG, VMH, KEGG or MetaCyc, so a group may be only a fragment of its pathway.

- H2O + 3'-AMP → Adenosine + Phosphate in the cytosol. 3  nucleotidase  3  AMP (EC 3.1.3.6), encoded by WP_082415917.1.
- H2O + 3'-UMP → Phosphate + Uridine in the cytosol. 3  nucleotidase  3  UMP (EC 3.1.3.6), encoded by WP_082415917.1.
- H2O + 3'-cmp → Cytidine + Phosphate in the cytosol. 3  nucleotidase  3  cMP (EC 3.1.3.6), encoded by WP_082415917.1.
- H2O + 3'-GMP → Guanosine + Phosphate in the cytosol. 3  nucleotidase  guanosine 3  phosphate (EC 3.1.3.6), encoded by WP_082415917.1.
- ATP + 2-(Formamido)-N1-(5-phospho-D-ribosyl)acetamidine → ADP + 5-amino-1-(5-phospho-D-ribosyl)imidazole + H+ + Phosphate in the cytosol. Phosphoribosylaminoimidazole synthetase (EC 6.3.3.1), encoded by WP_074011177.1.